AGORA2 Blautia gnavus ERR2221233: Glutathione metabolism
Organism: Blautia gnavus ERR2221233
4 reactions and 3 genes.

- L-cysteinylglycine + Water -> L-cysteine + Glycine in the cytosol. Alanyl Aminopeptidase (Cys-Gly) (EC 3.4.11.1, 3.4.11.2, 3.4.11.23, 3.4.13.-, 3.4.13.18), encoded by ERR2221233.contigs.RAST.CDS.2958 or ERR2221233.contigs.RAST.CDS.266 or ERR2221233.contigs.RAST.CDS.3127.
- ATP + L-cysteine + L-glutamate -> ADP + gamma-L-Glutamyl-L-cysteine + proton + hydrogenphosphate in the cytosol. Gamma-Glutamylcysteine Synthetase (EC 6.3.2.2), no gene assigned.
- ATP + gamma-L-Glutamyl-L-cysteine + Glycine -> ADP + Reduced glutathione + proton + hydrogenphosphate in the cytosol. Glutathione Synthetase (EC 6.3.2.3), no gene assigned.
- L-cysteinylglycine + L-glutamate -> Reduced glutathione + Water in the cytosol. Gamma-glutamyltransferase (EC 2.3.2.2), no gene assigned.

Genes: ERR2221233.contigs.RAST.CDS.2958, ERR2221233.contigs.RAST.CDS.266, ERR2221233.contigs.RAST.CDS.3127